AGORA 1.03 Campylobacter jejuni jejuni NCTC 11168: Purine catabolism
Organism: Campylobacter jejuni jejuni NCTC 11168
4 reactions and 3 genes.

reaction | equation | compartment | EC | gene rule | PMID
5AIZCDC: 5aizc decarboxylase | 5-amino-1-(5-phospho-D-ribosyl)imidazole-4-carboxylate + proton -> 5-amino-1-(5-phospho-D-ribosyl)imidazole + carbon dioxide | cytosol | - | 192222.29.peg.689 | -
ADNUC: adenosine hydrolase | Adenosine + Water -> Adenine + D-ribose | cytosol | 3.2.2.1, 3.2.2.7, 3.2.2.8 | 192222.29.peg.329 | -
NTD11: 5-Nucleotidase (IMP) | Water + IMP -> Inosine + hydrogenphosphate | cytosol | 3.1.3.5, 3.1.3.99 | - | -
XPPTr: Xanthine phosphoribosyltransferase, reversible | Diphosphate + Xanthosine 5-phosphate <-> 5-Phospho-alpha-D-ribose 1-diphosphate + Xanthine | cytosol | - | 192222.29.peg.1340 | -